3,4,6-trichlorocatechol degradation in Isoalcanivorax pacificus
Subsystem of Alcanivorax-pacificus (paromita98/RECONSTRUCTION-OF-GENOME-SCALE-METABOLIC-MODEL), a genome-scale metabolic model of Isoalcanivorax pacificus. It holds 3 reactions.

1. 3-oxoadipate:NAD+ oxidoreductase, EC 1.3.1.32
   H+ + NADH + Maleylacetate -> NAD + 3-Oxoadipate  (cytosol)

2. 3-oxoadipate:NADP+ oxidoreductase, EC 1.3.1.32
   H+ + NADPH + Maleylacetate -> NADP + 3-Oxoadipate  (cytosol)

3. maleylacetate reductase, EC 1.3.1.32
   H+ + NADH + 5-Methylmaleylacetate -> NAD + 2-Methyl-3-oxoadipate  (cytosol)